One subsystem of AGORA2 Lactobacillus johnsonii pf01, a genome-scale metabolic model of Lactobacillus johnsonii pf01, version 2.01: 5 reactions and 7 genes.
Reactions are grouped by the subsystem they have in other AGORA2 strains.

- L-alanine <-> D-alanine in the cytoplasm. Alanine Racemase (EC 5.1.1.1), encoded by PF01_RS08825 or WP_004898892.1 or PF01_RS06600 or WP_004898024.1.
- 2 D-alanine + ATP -> ADP + D-Alanyl-D-alanine + H+ + phosphate in the cytoplasm. D-alanine--D-alanine ligase (EC 6.3.2.4), no gene assigned.
- N-acetyl-L-aspartate(2-) + H2O -> Acetate + L-aspartate in the cytoplasm. N-Acetyl-L-Aspartate Amidohydrolase (EC 3.5.1.15), encoded by PF01_RS02900.
- L-aspartate + ATP + L-glutamine + H2O -> AMP + L-asparagine + L-glutamate + H+ + Diphosphate in the cytoplasm. Asparagine Synthase (Glutamine-Hydrolysing) (EC 6.3.5.4), encoded by PF01_RS08105.
- L-aspartate + ATP + Ammonium -> AMP + L-asparagine + H+ + Diphosphate in the cytoplasm. asparagine synthetase (EC 6.3.1.1), encoded by PF01_RS06870.

Subsystem: Alanine and aspartate metabolism